Organism: Homo sapiens
Category: Metabolite Pathway / Metabolic

## Description
A triglyceride (TG, triacylglycerol, TAG, or triacylglyceride) is an ester derived from glycerol and three fatty acids. Triglycerides are the main constituents of body fat in humans and other animals, as well as vegetable fat. They are also present in the blood to enable the bidirectional transference of adipose fat and blood glucose from the liver, and are a major component of human skin oils. (Wikipedia) De novo biosynthesis of triglycerides is also known as the phosphatidic acid pathway, and it is mainly associated with the liver and adipose tissue. All membrane-localized enzymes are coloured dark green in the image. First, dihydroxyacetone phosphate (or glycerone phosphate) from glycolysis is used by the cytosolic enzyme glycerol-3-phosphate dehydrogenase [NAD(+)] to synthesize sn-glycerol 3-phosphate. Second, the mitochondrial outer membrane enzyme glycerol-3-phosphate acyltransferase esterifies an acyl-group to the sn-1 position of sn-glycerol 3-phosphate to form 1-acyl-sn-glycerol 3-phosphate (lysophosphatidic acid or LPA). The next three steps are localized to the endoplasmic reticulum membrane. The enzyme 1-acyl-sn-glycerol-3-phosphate acyltransferase converts LPA into phosphatidic acid (1,2-diacyl-sn-glycerol 3-phosphate) by esterifying an acyl-group to the sn-2 position of the glycerol backbone. Next, magnesium-dependent phosphatidate phosphatase catalyzes the conversion of phosphatidic acid into diacylglycerol. Last, the enzyme diacylglycerol O-acyltransferase synthesizes triacylglycerol from diacylglycerol and a fatty acyl-CoA.

## Reactions
1. NADH + Dihydroxyacetone phosphate + Hydrogen Ion => NAD + Glycerol 3-phosphate; catalysed by Glycerol-3-phosphate dehydrogenase [NAD(+)], cytoplasmic (GPD1)
2. Myristoleoyl-CoA + Glycerol 3-phosphate => Coenzyme A + LPA(14:1(9Z)/0:0); catalysed by Glycerol-3-phosphate acyltransferase 1, mitochondrial (GPAM)
3. Nervonoyl-CoA + LPA(14:1(9Z)/0:0) => Coenzyme A + PA(14:1(9Z)/24:1(15Z)); catalysed by 1-acyl-sn-glycerol-3-phosphate acyltransferase alpha (AGPAT1)
4. Water + PA(14:1(9Z)/24:1(15Z)) => DG(14:1(9Z)/24:1(15Z)/0:0) + Phosphate; catalysed by Phosphatidate phosphatase LPIN1 (LPIN1)
5. Oleoyl-CoA + DG(14:1(9Z)/24:1(15Z)/0:0) => Coenzyme A + TG(14:1(9Z)/24:1(15Z)/18:1(9Z)); catalysed by Diacylglycerol O-acyltransferase 1 (DGAT1)

## Linked pathways
Glycolysis via Dihydroxyacetone phosphate

## Proteins
Glycerol-3-phosphate acyltransferase 1, mitochondrial (GPAM, Q9HCL2); Glycerol-3-phosphate dehydrogenase [NAD(+)], cytoplasmic (GPD1, P21695); 1-acyl-sn-glycerol-3-phosphate acyltransferase alpha (AGPAT1, Q99943); Diacylglycerol O-acyltransferase 1 (DGAT1, O75907); Phosphatidate phosphatase LPIN1 (LPIN1, Q14693)

## Metabolites
Coenzyme A; DG(14:1(9Z)/24:1(15Z)/0:0); Dihydroxyacetone phosphate; Glycerol 3-phosphate; Hydrogen Ion; LPA(14:1(9Z)/0:0); Myristoleoyl-CoA; NAD; NADH; Nervonoyl-CoA; Oleoyl-CoA; PA(14:1(9Z)/24:1(15Z)); Phosphate; TG(14:1(9Z)/24:1(15Z)/18:1(9Z)); Water

## References
PMID 18238778, PMID 21873652, PMID 16214399, PMID 8944226, PMID 24549054, PMID 7772607, PMID 14702039, PMID 17974005

Pathway: De Novo Triacylglycerol Biosynthesis TG(14:1(9Z)/24:1(15Z)/18:1(9Z)) (SMP0020922, PW021797)